Reactions with no subsystem in an organism or community that the file does not name (part 2 of 4)
Subsystem of MM130.1 (migp11/consistency-analysis), a genome-scale metabolic model of an organism or community that the file does not name. It holds 925 reactions and 2 genes.

252. EX Trimethylamine e (EX_cpd00441_e)
   (CH3)3N (cpd00441_e) ⇌ (CH3)3N (cpd00441_b)  (extracellular)
   Genes: EXCHANGE_FLUX

253. EX_Choline phosphate_e (EX_cpd00457_e)
   Phosphocholine (cpd00457_e) ⇌ Phosphocholine (cpd00457_b)  (extracellular)
   Genes: EXCHANGE_FLUX

254. EX alpha-Tolualdehyde e (EX_cpd00464_e)
   alpha-Tolualdehyde (cpd00464_e) ⇌ alpha-Tolualdehyde (cpd00464_b)  (extracellular)
   Genes: EXCHANGE_FLUX

255. EX 3-Sulfino-L-alanine e (EX_cpd00467_e)
   3-Sulfinoalanine (cpd00467_e) ⇌ 3-Sulfinoalanine (cpd00467_b)  (extracellular)
   Genes: EXCHANGE_FLUX

256. EX N-Acetyl-L-glutamate e (EX_cpd00477_e)
   N-Acetyl-L-glutamate (cpd00477_e) ⇌ N-Acetyl-L-glutamate (cpd00477_b)  (extracellular)
   Genes: EXCHANGE_FLUX

257. EX 2-Phospho-D-glycerate e (EX_cpd00482_e)
   2-Phospho-D-glycerate (cpd00482_e) ⇌ 2-Phospho-D-glycerate (cpd00482_b)  (extracellular)
   Genes: EXCHANGE_FLUX

258. EX_D-Mannose 1-phosphate_e (EX_cpd00485_e)
   D-Mannose1-phosphate (cpd00485_e) ⇌ D-Mannose1-phosphate (cpd00485_b)  (extracellular)
   Genes: EXCHANGE_FLUX

259. EX 4-Hydroxyphenylacetate e (EX_cpd00489_e)
   4-Hydroxyphenylacetate (cpd00489_e) ⇌ 4-Hydroxyphenylacetate (cpd00489_b)  (extracellular)
   Genes: EXCHANGE_FLUX

260. EX N-Acetyl-D-mannosamine e (EX_cpd00492_e)
   N-Acetyl-D-mannosamine (cpd00492_e) ⇌ N-Acetyl-D-mannosamine (cpd00492_b)  (extracellular)
   Genes: EXCHANGE_FLUX

261. EX Glycerophosphocholine e (EX_cpd00507_e)
   Glycerophosphocholine (cpd00507_e) ⇌ Glycerophosphocholine (cpd00507_b)  (extracellular)
   Genes: EXCHANGE_FLUX

262. EX meso-2,6-Diaminoheptanedioate e (EX_cpd00516_e)
   meso-2,6-Diaminopimelate (cpd00516_e) ⇌ meso-2,6-Diaminopimelate (cpd00516_b)  (extracellular)
   Genes: EXCHANGE_FLUX

263. EX Betaine e (EX_cpd00540_e)
   BET (cpd00540_e) ⇌ BET (cpd00540_b)  (extracellular)
   Genes: EXCHANGE_FLUX

264. EX D-Serine e (EX_cpd00550_e)
   D-Serine (cpd00550_e) ⇌ D-Serine (cpd00550_b)  (extracellular)
   Genes: EXCHANGE_FLUX

265. EX DTYL e (EX_cpd00551_e)
   DTYL (cpd00551_e) ⇌ DTYL (cpd00551_b)  (extracellular)
   Genes: EXCHANGE_FLUX

266. EX L-Idonate e (EX_cpd00573_e)
   L-Idonate (cpd00573_e) ⇌ L-Idonate (cpd00573_b)  (extracellular)
   Genes: EXCHANGE_FLUX

267. EX D-Cysteine e (EX_cpd00587_e)
   D-Cysteine (cpd00587_e) ⇌ D-Cysteine (cpd00587_b)  (extracellular)
   Genes: EXCHANGE_FLUX

268. EX D-Sorbitol e (EX_cpd00588_e)
   Sorbitol (cpd00588_e) ⇌ Sorbitol (cpd00588_b)  (extracellular)
   Genes: EXCHANGE_FLUX

269. EX D-Tagatose e (EX_cpd00589_e)
   D-Tagatose (cpd00589_e) ⇌ D-Tagatose (cpd00589_b)  (extracellular)
   Genes: EXCHANGE_FLUX

270. EX D-Glucarate e (EX_cpd00609_e)
   D-Glucarate (cpd00609_e) ⇌ D-Glucarate (cpd00609_b)  (extracellular)
   Genes: EXCHANGE_FLUX

271. EX D-Threonine e (EX_cpd00611_e)
   D-Threonine (cpd00611_e) ⇌ D-Threonine (cpd00611_b)  (extracellular)
   Genes: EXCHANGE_FLUX

272. EX Cob(I)alamin e (EX_cpd00635_e)
   Cbl (cpd00635_e) ⇌ Cbl (cpd00635_b)  (extracellular)
   Genes: EXCHANGE_FLUX

273. EX D-Methionine e (EX_cpd00637_e)
   D-Methionine (cpd00637_e) ⇌ D-Methionine (cpd00637_b)  (extracellular)
   Genes: EXCHANGE_FLUX

274. EX Pantothenate e (EX_cpd00644_e)
   PAN (cpd00644_e) ⇌ PAN (cpd00644_b)  (extracellular)
   Genes: EXCHANGE_FLUX

275. EX D-Galactarate e (EX_cpd00652_e)
   D-Mucic acid (cpd00652_e) ⇌ D-Mucic acid (cpd00652_b)  (extracellular)
   Genes: EXCHANGE_FLUX

276. EX D-Galactonate e (EX_cpd00653_e)
   D-Galactonate (cpd00653_e) ⇌ D-Galactonate (cpd00653_b)  (extracellular)
   Genes: EXCHANGE_FLUX

277. EX Deoxycytidine e (EX_cpd00654_e)
   Deoxycytidine (cpd00654_e) ⇌ Deoxycytidine (cpd00654_b)  (extracellular)
   Genes: EXCHANGE_FLUX

278. EX_(R,R)-Tartaric acid_e (EX_cpd00666_e)
   Tartrate (cpd00666_e) ⇌ Tartrate (cpd00666_b)  (extracellular)
   Genes: EXCHANGE_FLUX

279. EX_Choline sulfate_e (EX_cpd00681_e)
   Choline sulfate (cpd00681_e) ⇌ Choline sulfate (cpd00681_b)  (extracellular)
   Genes: EXCHANGE_FLUX

280. EX_3',5'-Cyclic CMP_e (EX_cpd00696_e)
   3',5'-Cyclic CMP (cpd00696_e) ⇌ 3',5'-Cyclic CMP (cpd00696_b)  (extracellular)
   Genes: EXCHANGE_FLUX

281. EX_3',5'-Cyclic GMP_e (EX_cpd00697_e)
   cGMP (cpd00697_e) ⇌ cGMP (cpd00697_b)  (extracellular)
   Genes: EXCHANGE_FLUX

282. EX Indoleacetate e (EX_cpd00703_e)
   Indoleacetate (cpd00703_e) ⇌ Indoleacetate (cpd00703_b)  (extracellular)
   Genes: EXCHANGE_FLUX

283. EX 2-Phosphoglycolate e (EX_cpd00727_e)
   2-Phosphoglycolate (cpd00727_e) ⇌ 2-Phosphoglycolate (cpd00727_b)  (extracellular)
   Genes: EXCHANGE_FLUX

284. EX phosphoserine e (EX_cpd00738_e)
   phosphoserine (cpd00738_e) ⇌ phosphoserine (cpd00738_b)  (extracellular)
   Genes: EXCHANGE_FLUX

285. EX 6-Deoxy-L-galactose e (EX_cpd00751_e)
   L-Fucose (cpd00751_e) ⇌ L-Fucose (cpd00751_b)  (extracellular)
   Genes: EXCHANGE_FLUX

286. EX L-Gulono-1,4-lactone e (EX_cpd00765_e)
   L-Gulonolactone (cpd00765_e) ⇌ L-Gulonolactone (cpd00765_b)  (extracellular)
   Genes: EXCHANGE_FLUX

287. EX_Thiamin monophosphate_e (EX_cpd00793_e)
   Thiamine phosphate (cpd00793_e) ⇌ Thiamine phosphate (cpd00793_b)  (extracellular)
   Genes: EXCHANGE_FLUX

288. EX alpha,alpha-Trehalose e (EX_cpd00794_e)
   TRHL (cpd00794_e) ⇌ TRHL (cpd00794_b)  (extracellular)
   Genes: EXCHANGE_FLUX

289. EX (R)-3-Hydroxybutanoate e (EX_cpd00797_e)
   (R)-3-Hydroxybutanoate (cpd00797_e) ⇌ (R)-3-Hydroxybutanoate (cpd00797_b)  (extracellular)
   Genes: EXCHANGE_FLUX

290. EX_Trimethylamine N-oxide_e (EX_cpd00811_e)
   (CH3)3NO (cpd00811_e) ⇌ (CH3)3NO (cpd00811_b)  (extracellular)
   Genes: EXCHANGE_FLUX

291. EX trans-4-Hydroxy-L-proline e (EX_cpd00851_e)
   trans-4-Hydroxy-L-proline (cpd00851_e) ⇌ trans-4-Hydroxy-L-proline (cpd00851_b)  (extracellular)
   Genes: EXCHANGE_FLUX

292. EX 3-Hydroxy-2-methylpropanoate e (EX_cpd00876_e)
   3-Hydroxyisobutyrate (cpd00876_e) ⇌ 3-Hydroxyisobutyrate (cpd00876_b)  (extracellular)
   Genes: EXCHANGE_FLUX

293. EX Cyanate e (EX_cpd01015_e)
   Cyanate (cpd01015_e) ⇌ Cyanate (cpd01015_b)  (extracellular)
   Genes: EXCHANGE_FLUX

294. EX Cys-Gly e (EX_cpd01017_e)
   Cys-Gly (cpd01017_e) ⇌ Cys-Gly (cpd01017_b)  (extracellular)
   Genes: EXCHANGE_FLUX

295. EX_Arsenic acid_e (EX_cpd01048_e)
   Arsenate (cpd01048_e) ⇌ Arsenate (cpd01048_b)  (extracellular)
   Genes: EXCHANGE_FLUX

296. EX D-Allose e (EX_cpd01055_e)
   D-Allose (cpd01055_e) ⇌ D-Allose (cpd01055_b)  (extracellular)
   Genes: EXCHANGE_FLUX

297. EX L-Lyxose e (EX_cpd01067_e)
   L-Lyxose (cpd01067_e) ⇌ L-Lyxose (cpd01067_b)  (extracellular)
   Genes: EXCHANGE_FLUX

298. EX_Octadecanoic acid_e (EX_cpd01080_e)
   ocdca (cpd01080_e) ⇌ ocdca (cpd01080_b)  (extracellular)
   Genes: EXCHANGE_FLUX

299. EX (S)(+)-Allantoin e (EX_cpd01092_e)
   Allantoin (cpd01092_e) ⇌ Allantoin (cpd01092_b)  (extracellular)
   Genes: EXCHANGE_FLUX

300. EX_Decanoic acid_e (EX_cpd01107_e)
   Decanoate (cpd01107_e) ⇌ Decanoate (cpd01107_b)  (extracellular)
   Genes: EXCHANGE_FLUX

301. EX_Hexanoic acid_e (EX_cpd01113_e)
   Hexanoate (cpd01113_e) ⇌ Hexanoate (cpd01113_b)  (extracellular)
   Genes: EXCHANGE_FLUX

302. EX Cadaverine e (EX_cpd01155_e)
   Cadaverine (cpd01155_e) ⇌ Cadaverine (cpd01155_b)  (extracellular)
   Genes: EXCHANGE_FLUX

303. EX Cysteamine e (EX_cpd01160_e)
   Cysteamine (cpd01160_e) ⇌ Cysteamine (cpd01160_b)  (extracellular)
   Genes: EXCHANGE_FLUX

304. EX Galactitol e (EX_cpd01171_e)
   Dulcose (cpd01171_e) ⇌ Dulcose (cpd01171_b)  (extracellular)
   Genes: EXCHANGE_FLUX

305. EX L-Glucitol e (EX_cpd01187_e)
   D-Gulitol (cpd01187_e) ⇌ D-Gulitol (cpd01187_b)  (extracellular)
   Genes: EXCHANGE_FLUX

306. EX Palatinose e (EX_cpd01200_e)
   Palatinose (cpd01200_e) ⇌ Palatinose (cpd01200_b)  (extracellular)
   Genes: EXCHANGE_FLUX

307. EX Xanthosine e (EX_cpd01217_e)
   Xanthosine (cpd01217_e) ⇌ Xanthosine (cpd01217_b)  (extracellular)
   Genes: EXCHANGE_FLUX

308. EX Deoxyribose e (EX_cpd01242_e)
   Thyminose (cpd01242_e) ⇌ Thyminose (cpd01242_b)  (extracellular)
   Genes: EXCHANGE_FLUX

309. EX Maltotriose e (EX_cpd01262_e)
   Amylotriose (cpd01262_e) ⇌ Amylotriose (cpd01262_b)  (extracellular)
   Genes: EXCHANGE_FLUX

310. EX 5-Oxoproline e (EX_cpd01293_e)
   5-Oxoproline (cpd01293_e) ⇌ 5-Oxoproline (cpd01293_b)  (extracellular)
   Genes: EXCHANGE_FLUX

311. EX D-Lyxitol e (EX_cpd01307_e)
   D-Lyxitol (cpd01307_e) ⇌ D-Lyxitol (cpd01307_b)  (extracellular)
   Genes: EXCHANGE_FLUX

312. EX Maltohexaose e (EX_cpd01329_e)
   Maltohexaose (cpd01329_e) ⇌ Maltohexaose (cpd01329_b)  (extracellular)
   Genes: EXCHANGE_FLUX

313. EX 3-Oxalomalate e (EX_cpd01363_e)
   3-Oxalomalate (cpd01363_e) ⇌ 3-Oxalomalate (cpd01363_b)  (extracellular)
   Genes: EXCHANGE_FLUX

314. EX Phosphocreatine e (EX_cpd01550_e)
   Phosphocreatine (cpd01550_e) ⇌ Phosphocreatine (cpd01550_b)  (extracellular)
   Genes: EXCHANGE_FLUX

315. EX_2',3'-Cyclic AMP_e (EX_cpd01570_e)
   2',3'-Cyclic AMP (cpd01570_e) ⇌ 2',3'-Cyclic AMP (cpd01570_b)  (extracellular)
   Genes: EXCHANGE_FLUX

316. EX_2',3'-Cyclic CMP_e (EX_cpd01571_e)
   2',3'-Cyclic CMP (cpd01571_e) ⇌ 2',3'-Cyclic CMP (cpd01571_b)  (extracellular)
   Genes: EXCHANGE_FLUX

317. EX_2',3'-Cyclic UMP_e (EX_cpd01572_e)
   2',3'-Cyclic UMP (cpd01572_e) ⇌ 2',3'-Cyclic UMP (cpd01572_b)  (extracellular)
   Genes: EXCHANGE_FLUX

318. EX 6-Aminohexanoate e (EX_cpd01588_e)
   Epsilcapramine (cpd01588_e) ⇌ Epsilcapramine (cpd01588_b)  (extracellular)
   Genes: EXCHANGE_FLUX

319. EX Trimetaphosphate e (EX_cpd01622_e)
   Trimetaphosphate (cpd01622_e) ⇌ Trimetaphosphate (cpd01622_b)  (extracellular)
   Genes: EXCHANGE_FLUX

320. EX D-O-Phosphoserine e (EX_cpd01665_e)
   D-O-Phosphoserine (cpd01665_e) ⇌ D-O-Phosphoserine (cpd01665_b)  (extracellular)
   Genes: EXCHANGE_FLUX

321. EX (S)-2-Methylmalate e (EX_cpd01701_e)
   S-Citramalate (cpd01701_e) ⇌ S-Citramalate (cpd01701_b)  (extracellular)
   Genes: EXCHANGE_FLUX

322. EX_Glycerol 2-phosphate_e (EX_cpd01908_e)
   Glycerol 2-phosphate (cpd01908_e) ⇌ Glycerol 2-phosphate (cpd01908_b)  (extracellular)
   Genes: EXCHANGE_FLUX

323. EX_L-Methionine S-oxide_e (EX_cpd01914_e)
   L-Methionine S-oxide (cpd01914_e) ⇌ L-Methionine S-oxide (cpd01914_b)  (extracellular)
   Genes: EXCHANGE_FLUX

324. EX (R,R)-Butane-2,3-diol e (EX_cpd01947_e)
   BDOH (cpd01947_e) ⇌ BDOH (cpd01947_b)  (extracellular)
   Genes: EXCHANGE_FLUX

325. EX 5-Methylthio-D-ribose e (EX_cpd01981_e)
   5-Methylthio-D-ribose (cpd01981_e) ⇌ 5-Methylthio-D-ribose (cpd01981_b)  (extracellular)
   Genes: EXCHANGE_FLUX

326. EX_cpd02045_e
   1-Hydroxy-2-naphthoate (cpd02045_e) ⇌ 1-Hydroxy-2-naphthoate (cpd02045_b)  (extracellular)
   Genes: EXCHANGE_FLUX

327. EX (2-Aminoethyl)phosphonate e (EX_cpd02233_e)
   Ciliatine (cpd02233_e) ⇌ Ciliatine (cpd02233_b)  (extracellular)
   Genes: EXCHANGE_FLUX

328. EX 2-Amino-2-deoxy-D-gluconate e (EX_cpd02351_e)
   Glucosaminate (cpd02351_e) ⇌ Glucosaminate (cpd02351_b)  (extracellular)
   Genes: EXCHANGE_FLUX

329. EX Octopamine e (EX_cpd02599_e)
   Octopamine (cpd02599_e) ⇌ Octopamine (cpd02599_b)  (extracellular)
   Genes: EXCHANGE_FLUX

330. EX 2-Hydroxyethanesulfonate e (EX_cpd03048_e)
   Isethionate (cpd03048_e) ⇌ Isethionate (cpd03048_b)  (extracellular)
   Genes: EXCHANGE_FLUX

331. EX 5'-Deoxyadenosine e (EX_cpd03091_e)
   5'-Deoxyadenosine (cpd03091_e) ⇌ 5'-Deoxyadenosine (cpd03091_b)  (extracellular)
   Genes: EXCHANGE_FLUX

332. EX Phenethylamine e (EX_cpd03161_e)
   Phenethylamine (cpd03161_e) ⇌ Phenethylamine (cpd03161_b)  (extracellular)
   Genes: EXCHANGE_FLUX

333. EX Melibiose e (EX_cpd03198_e)
   Melibiose (cpd03198_e) ⇌ Melibiose (cpd03198_b)  (extracellular)
   Genes: EXCHANGE_FLUX

334. EX Deoxyinosine e (EX_cpd03279_e)
   Deoxyinosine (cpd03279_e) ⇌ Deoxyinosine (cpd03279_b)  (extracellular)
   Genes: EXCHANGE_FLUX

335. EX Phenylpropanoate e (EX_cpd03343_e)
   Phenylpropanoate (cpd03343_e) ⇌ Phenylpropanoate (cpd03343_b)  (extracellular)
   Genes: EXCHANGE_FLUX

336. EX Phosphonoacetate e (EX_cpd03385_e)
   Fosfonet (cpd03385_e) ⇌ Fosfonet (cpd03385_b)  (extracellular)
   Genes: EXCHANGE_FLUX

337. EX 2-phenylethanol e (EX_cpd03481_e)
   2-phenylethanol (cpd03481_e) ⇌ 2-phenylethanol (cpd03481_b)  (extracellular)
   Genes: EXCHANGE_FLUX

338. EX_2-Hydroxybutanoic acid_e (EX_cpd03561_e)
   2-Hydroxybutyrate (cpd03561_e) ⇌ 2-Hydroxybutyrate (cpd03561_b)  (extracellular)
   Genes: EXCHANGE_FLUX

339. EX n-butanol c (EX_cpd03662_c)
   n-Butanol (cpd03662_c) ⇌ n-Butanol (cpd03662_b)  (cytosol)
   Genes: EXCHANGE_FLUX

340. EX Arbutin e (EX_cpd03696_e)
   Ursin (cpd03696_e) ⇌ Ursin (cpd03696_b)  (extracellular)
   Genes: EXCHANGE_FLUX

341. EX_2',3'-Cyclic GMP_e (EX_cpd03702_e)
   2',3'-Cyclic GMP (cpd03702_e) ⇌ 2',3'-Cyclic GMP (cpd03702_b)  (extracellular)
   Genes: EXCHANGE_FLUX

342. EX Acetamide e (EX_cpd03734_e)
   Acetamide (cpd03734_e) ⇌ Acetamide (cpd03734_b)  (extracellular)
   Genes: EXCHANGE_FLUX

343. EX_Tetradecanoic acid_e (EX_cpd03847_e)
   Myristic acid (cpd03847_e) ⇌ Myristic acid (cpd03847_b)  (extracellular)
   Genes: EXCHANGE_FLUX

344. EX Phosphotyrosine e (EX_cpd03912_e)
   Phosphotyrosine (cpd03912_e) ⇌ Phosphotyrosine (cpd03912_b)  (extracellular)
   Genes: EXCHANGE_FLUX

345. EX Arsenite e (EX_cpd04098_e)
   Arsenite (cpd04098_e) ⇌ Arsenite (cpd04098_b)  (extracellular)
   Genes: EXCHANGE_FLUX

346. EX_Methanesulfonic acid_e (EX_cpd08023_e)
   methanesulfonate (cpd08023_e) ⇌ methanesulfonate (cpd08023_b)  (extracellular)
   Genes: EXCHANGE_FLUX

347. EX_Dihydro-3-coumaric acid_e (EX_cpd08304_e)
   Dihydro-3-coumaric acid (cpd08304_e) ⇌ Dihydro-3-coumaric acid (cpd08304_b)  (extracellular)
   Genes: EXCHANGE_FLUX

348. EX_L-Threonine O-3-phosphate_e (EX_cpd08928_e)
   L-Threonine phosphate (cpd08928_e) ⇌ L-Threonine phosphate (cpd08928_b)  (extracellular)
   Genes: EXCHANGE_FLUX

349. EX_3-Coumaric acid_e (EX_cpd09252_e)
   3-Coumaric acid (cpd09252_e) ⇌ 3-Coumaric acid (cpd09252_b)  (extracellular)
   Genes: EXCHANGE_FLUX

350. EX_cpd09801_e
   2-Methylnaphthalene (cpd09801_e) ⇌ 2-Methylnaphthalene (cpd09801_b)  (extracellular)
   Genes: EXCHANGE_FLUX

351. EX Sulfoacetate e (EX_cpd09878_e)
   Sulfoacetate (cpd09878_e) ⇌ Sulfoacetate (cpd09878_b)  (extracellular)
   Genes: EXCHANGE_FLUX

352. EX Fe2+ e (EX_cpd10515_e)
   Fe2+ [extracellular] ⇌ Fe2+ [cytosol]
   Genes: EXCHANGE_FLUX

353. EX Fe3+ e (EX_cpd10516_e)
   fe3 [extracellular] ⇌ fe3 [cytosol]
   Genes: EXCHANGE_FLUX

354. EX_L-methionine R-oxide_e (EX_cpd11576_e)
   L-methionine R-oxide (cpd11576_e) ⇌ L-methionine R-oxide (cpd11576_b)  (extracellular)
   Genes: EXCHANGE_FLUX

355. EX hexanesulfonate e (EX_cpd11578_e)
   hexanesulfonate (cpd11578_e) ⇌ hexanesulfonate (cpd11578_b)  (extracellular)
   Genes: EXCHANGE_FLUX

356. EX ethanesulfonate e (EX_cpd11579_e)
   ethanesulfonate (cpd11579_e) ⇌ ethanesulfonate (cpd11579_b)  (extracellular)
   Genes: EXCHANGE_FLUX

357. EX Gly-Gln e (EX_cpd11580_e)
   Gly-Gln (cpd11580_e) ⇌ Gly-Gln (cpd11580_b)  (extracellular)
   Genes: EXCHANGE_FLUX

358. EX gly-asn-L e (EX_cpd11581_e)
   gly-asn-L (cpd11581_e) ⇌ gly-asn-L (cpd11581_b)  (extracellular)
   Genes: EXCHANGE_FLUX

359. EX ala-L-Thr-L e (EX_cpd11582_e)
   ala-L-Thr-L (cpd11582_e) ⇌ ala-L-Thr-L (cpd11582_b)  (extracellular)
   Genes: EXCHANGE_FLUX

360. EX Ala-Leu e (EX_cpd11583_e)
   Ala-Leu (cpd11583_e) ⇌ Ala-Leu (cpd11583_b)  (extracellular)
   Genes: EXCHANGE_FLUX

361. EX Ala-His e (EX_cpd11584_e)
   Ala-His (cpd11584_e) ⇌ Ala-His (cpd11584_b)  (extracellular)
   Genes: EXCHANGE_FLUX

362. EX L-alanylglycine e (EX_cpd11585_e)
   L-alanylglycine (cpd11585_e) ⇌ L-alanylglycine (cpd11585_b)  (extracellular)
   Genes: EXCHANGE_FLUX

363. EX ala-L-glu-L e (EX_cpd11586_e)
   ala-L-glu-L (cpd11586_e) ⇌ ala-L-glu-L (cpd11586_b)  (extracellular)
   Genes: EXCHANGE_FLUX

364. EX Ala-Gln e (EX_cpd11587_e)
   Ala-Gln (cpd11587_e) ⇌ Ala-Gln (cpd11587_b)  (extracellular)
   Genes: EXCHANGE_FLUX

365. EX gly-pro-L e (EX_cpd11588_e)
   gly-pro-L (cpd11588_e) ⇌ gly-pro-L (cpd11588_b)  (extracellular)
   Genes: EXCHANGE_FLUX

366. EX gly-asp-L e (EX_cpd11589_e)
   gly-asp-L (cpd11589_e) ⇌ gly-asp-L (cpd11589_b)  (extracellular)
   Genes: EXCHANGE_FLUX

367. EX met-L-ala-L e (EX_cpd11590_e)
   met-L-ala-L (cpd11590_e) ⇌ met-L-ala-L (cpd11590_b)  (extracellular)
   Genes: EXCHANGE_FLUX

368. EX Gly-Met e (EX_cpd11591_e)
   Gly-Met (cpd11591_e) ⇌ Gly-Met (cpd11591_b)  (extracellular)
   Genes: EXCHANGE_FLUX

369. EX gly-glu-L e (EX_cpd11592_e)
   gly-glu-L (cpd11592_e) ⇌ gly-glu-L (cpd11592_b)  (extracellular)
   Genes: EXCHANGE_FLUX

370. EX ala-L-asp-L e (EX_cpd11593_e)
   ala-L-asp-L (cpd11593_e) ⇌ ala-L-asp-L (cpd11593_b)  (extracellular)
   Genes: EXCHANGE_FLUX

371. EX Dextrin e (EX_cpd11594_e)
   Dextrin (cpd11594_e) ⇌ Dextrin (cpd11594_b)  (extracellular)
   Genes: EXCHANGE_FLUX

372. EX butanesulfonate e (EX_cpd11596_e)
   butanesulfonate (cpd11596_e) ⇌ butanesulfonate (cpd11596_b)  (extracellular)
   Genes: EXCHANGE_FLUX

373. EX alpha-Methyl-D-glucoside e (EX_cpd15584_e)
   alpha-Methyl-D-glucoside (cpd15584_e) ⇌ alpha-Methyl-D-glucoside (cpd15584_b)  (extracellular)
   Genes: EXCHANGE_FLUX

374. EX beta-Methylglucoside e (EX_cpd15585_e)
   beta-Methylglucoside (cpd15585_e) ⇌ beta-Methylglucoside (cpd15585_b)  (extracellular)
   Genes: EXCHANGE_FLUX

375. EX Gly-Cys e (EX_cpd15603_e)
   Gly-Cys (cpd15603_e) ⇌ Gly-Cys (cpd15603_b)  (extracellular)
   Genes: EXCHANGE_FLUX

376. EX Gly-Leu e (EX_cpd15604_e)
   Gly-Leu (cpd15604_e) ⇌ Gly-Leu (cpd15604_b)  (extracellular)
   Genes: EXCHANGE_FLUX

377. EX Gly-Phe e (EX_cpd15605_e)
   Gly-Phe (cpd15605_e) ⇌ Gly-Phe (cpd15605_b)  (extracellular)
   Genes: EXCHANGE_FLUX

378. EX Gly-Tyr e (EX_cpd15606_e)
   Gly-Tyr (cpd15606_e) ⇌ Gly-Tyr (cpd15606_b)  (extracellular)
   Genes: EXCHANGE_FLUX

379. EX tricarballylate e (EX_cpd16654_e)
   tricarballylate (cpd16654_e) ⇌ tricarballylate (cpd16654_b)  (extracellular)
   Genes: EXCHANGE_FLUX

380. 2,5-dioxovalerate dehydrogenase (1.2.1.26) (new_rxn00004)
   2-Dehydro-3-deoxy-D-xylonate + NADP → NADPH + 2-Oxoglutarate + 2 H+  (cytosol)
   Genes: GENE

381. L-3-Amino-isobutanoate:2-oxoglutarate aminotransferase (rxn02926), EC 2.6.1.22
   L-3-Amino-isobutyrate + 2-Oxoglutarate → DL-Glutaminic acid + 3-Oxo-2-methylpropanoate  (cytosol)
   Genes: GENE

382. EFFLUX_cpd00023_c
   DL-Glutaminic acid (cpd00023_c) → DL-Glutaminic acid (cpd00023_b)  (cytosol)
   Genes: EXCHANGE_FLUX

383. glutamate putrescine ligase (rxn05123), EC 6.3.1.11
   ATP + DL-Glutaminic acid + Putrescine → Phosphate + ADP + gamma-Glutamyl-gamma-aminobutyraldehyde + H+  (cytosol)
   Genes: GENE

384. gamma-glutamylputrescine oxidase (rxn05124), EC 1.4.3.-
   O2 + gamma-Glutamyl-gamma-aminobutyraldehyde + H2O → NH3 + gamma-glutamyl-gamma-butyraldehyde + H2O2  (cytosol)
   Genes: GENE

385. Protein synthesis (B. subtilis) (rxn05296)
   0.3526 L-Threonine + 0.7723 Glycine + 0.3329 L-Phenylalanine + 0.1546 L-Histidine + 0.2801 L-Asparagine + 0.6555 L-Leucine + 0.5051 L-Alanine + 0.2801 L-Aspartate + 0.1073 L-Cysteine + 0.6114 L-Lysine + 0.4928 DL-Glutaminic acid + 0.5807 L-Valine + 0.1028 alpha-Amino-beta-(3-indolyl)-propionic acid + 0.3653 L-Arginine + 0.2097 DL-Tyrosine + 0.4091 DL-Serine + 0.2145 2-Amino-4-(methylthio)butyric acid + 0.4928 L-Glutamine + 0.5107 L-Isoleucine + 0.3041 L-Proline → Protein  (cytosol)
   Genes: GENE

386. EFFLUX_cpd11463_c
   Protein (cpd11463_c) → Protein (cpd11463_b)  (cytosol)
   Genes: EXCHANGE_FLUX

387. GLUt2 (rxn05297)
   DL-Glutaminic acid [extracellular] + H+ [extracellular] ⇌ DL-Glutaminic acid [cytosol] + H+ [cytosol]
   Genes: GENE

388. GLUt4i (rxn05298)
   DL-Glutaminic acid [extracellular] + Na+ [extracellular] ⇌ DL-Glutaminic acid [cytosol] + Na+ [cytosol]
   Genes: GENE

389. Taurine, 2-oxoglutarate:O2 oxidoreductase (sulfite-forming) (rxn03630), EC 1.14.11.17
   O2 + 2-Oxoglutarate + Taurine → Aminoacetaldehyde + Succinate + CO2 + Sulfite  (cytosol)
   Genes: GENE

390. Succinate-semialdehyde:NAD+ oxidoreductase (rxn00508), EC 1.2.1.16
   NAD + H2O + 4-Oxobutanoate ⇌ NADH + Succinate + 2 H+  (cytosol)
   Genes: GENE

391. succinate transporter in/out via proton symport (rxn05654), EC 2.A.56.-.-
   H+ [extracellular] + Succinate [extracellular] ⇌ H+ [cytosol] + Succinate [cytosol]
   Genes: GENE

392. protoporphyrinogen oxidase (anaerobic) (rxn09180), EC 1.3.3.4
   ProtoporphyrinogenIX + 3 Fumarate ⇌ Protoporphyrin + 3 Succinate  (cytosol)
   Genes: GENE

393. Succintate transport via proton symport (3 H) (rxn10157)
   3 H+ [extracellular] + Succinate [extracellular] ⇌ 3 H+ [cytosol] + Succinate [cytosol]
   Genes: GENE

394. aldehyde dehydrogenase (aminoacetaldehyde, NAD) (rxn05735)
   Aminoacetaldehyde + H2O + NAD → NADH + Glycine + 2 H+  (cytosol)
   Genes: GENE

395. EFFLUX_cpd00033_c
   Glycine (cpd00033_c) → Glycine (cpd00033_b)  (cytosol)
   Genes: EXCHANGE_FLUX

396. S-Adenosyl-L-methionine:glycine methyltransferase (rxn00270), EC 2.1.1.20
   Glycine + S-Adenosyl-L-methionine → S-Adenosyl-homocysteine + Sarcosine + H+  (cytosol)
   Genes: GENE

397. sarcosine:oxygen oxidoreductase (deaminating) (rxn04093), EC 1.4.3.19
   O2 + Sarcosine + H2O → Methanamine + Glyoxalate + H2O2  (cytosol)
   Genes: GENE

398. Glyoxylate carboxy-lyase (dimerizing) (rxn00010), EC 4.1.1.47
   H+ + 2 Glyoxalate → Tartronate semialdehyde + CO2  (cytosol)
   Genes: GENE

399. L-Serine:glyoxylate aminotransferase (rxn00424), EC 2.6.1.45
   DL-Serine + Glyoxalate ⇌ Glycine + Hydroxypyruvate  (cytosol)
   Genes: GENE

400. glycine synthase (rxn00908), EC 2.1.2.10
   Tetrahydrofolate + Glycine + NAD → NADH + NH3 + CO2 + 5-10-Methylenetetrahydrofolate  (cytosol)
   Genes: GENE

401. 5,10-methylenetetrahydrofolate:NAD+ oxidoreductase (rxn00906), EC 1.5.1.15
   NAD + 5-10-Methylenetetrahydrofolate → NADH + 5-10-Methenyltetrahydrofolate  (cytosol)
   Genes: GENE

402. S-Aminomethyldihydrolipoylprotein:(6S)-tetrahydrofolate (rxn01652), EC 2.1.2.10
   5-10-Methenyltetrahydrofolate + H2O → H+ + 5-Formyltetrahydrofolate  (cytosol)
   Genes: GENE

403. 5-methyltetrahydrofolate:ferredoxin oxidoreductase (rxn14396), EC 1.5.7.1
   2 Reducedferredoxin + 5-10-Methylenetetrahydrofolate + 2 H+ → 2 Oxidizedferredoxin + 5-Methyltetrahydrofolate  (cytosol)
   Genes: GENE

404. EFFLUX_cpd00345_c
   5-Methyltetrahydrofolate (cpd00345_c) → 5-Methyltetrahydrofolate (cpd00345_b)  (cytosol)
   Genes: EXCHANGE_FLUX

405. Benzoyl-CoA:glycine N-benzoyltransferase (rxn01773), EC 2.3.1.71
   Benzoyl-CoA + Glycine → CoA + H+ + Hippurate  (cytosol)
   Genes: GENE

406. N-Benzoylglycine amidohydrolase (rxn01037), EC 3.5.1.32
   Hippurate + H2O → Benzoate + Glycine  (cytosol)
   Genes: GENE

407. glycine transport in/out via proton symport (rxn05582), EC 2.A.3.1.-
   Glycine [extracellular] + H+ [extracellular] ⇌ Glycine [cytosol] + H+ [cytosol]
   Genes: GENE

408. glycine reversible transport via sodium symport (rxn10537)
   Na+ [extracellular] + Glycine [extracellular] ⇌ Glycine [cytosol] + Na+ [cytosol]
   Genes: GENE

409. glyoxylate transport in via proton symport (rxn05577)
   Glyoxalate [extracellular] + H+ [extracellular] ⇌ H+ [cytosol] + Glyoxalate [cytosol]
   Genes: GENE

410. aldehyde dehydrogenase (glyoxylate, NAD) (rxn05734)
   Glyoxalate + H2O + NAD → NADH + Oxalate + 2 H+  (cytosol)
   Genes: GENE

411. oxalate:oxygen oxidoreductase (rxn00204), EC 1.2.3.4
   O2 + Oxalate + 2 H+ → 2 CO2 + H2O2  (cytosol)
   Genes: GENE

412. Oxalate carboxy-lyase (rxn00373), EC 4.1.1.2
   Oxalate + H+ → CO2 + Formate  (cytosol)
   Genes: GENE

413. formate transport in via proton symport (rxn05559)
   H+ [extracellular] + Formate [extracellular] ⇌ H+ [cytosol] + Formate [cytosol]
   Genes: GENE

414. rxn03797, EC 2.6.1.-
   Epsilcapramine + 2-Oxoglutarate → DL-Glutaminic acid + 6-Oxohexanoate  (cytosol)
   Genes: GENE

415. 6-Oxohexanoate:NADP oxidoreductase (rxn03455), EC 1.2.1.4
   NADP + 6-Oxohexanoate + H2O → NADPH + Adipate + 2 H+  (cytosol)
   Genes: GENE

416. dicarboxylate acyl coa transferase (c6:0) (rxn04753), EC 6.2.1.-
   CoA + Adipate + ATP + H+ → PPi + AMP + Adipyl-CoA  (cytosol)
   Genes: GENE

417. dicarboxylate acyl-coa dehydrogenase (c6:0) (rxn04752), EC 1.3.99.-
   FAD + Adipyl-CoA → 5-Carboxy-2-pentenoyl-CoA + FADH2  (cytosol)
   Genes: GENE

418. (3S)-3-hydroxyacyl-CoA hydro-lyase (rxn04751), EC 4.2.1.17
   5-Carboxy-2-pentenoyl-CoA + H2O → (3S)-3-Hydroxyadipyl-CoA  (cytosol)
   Genes: GENE

419. isochorismate:2-oxoglutarate:cyclodienyltransferase(decarboxylating, (rxn04675), EC 2.5.1.64
   2-Oxoglutarate + H+ + Isochorismate → CO2 + Pyruvate + SHCHC  (cytosol)
   Genes: GENE

420. D-Methionine:pyruvate aminotransferase (rxn02153), EC 2.6.1.41
   Pyruvate + D-Methionine → L-Alanine + 4-methylthio 2-oxobutyrate  (cytosol)
   Genes: GENE

421. EFFLUX_cpd00035_c
   L-Alanine (cpd00035_c) → L-Alanine (cpd00035_b)  (cytosol)
   Genes: EXCHANGE_FLUX

422. Sodium-alaninie symporter (rxn05215)
   Na+ [extracellular] + L-Alanine [extracellular] ⇌ L-Alanine [cytosol] + Na+ [cytosol]
   Genes: GENE

423. L-alanine transport in via proton symport (rxn05496)
   L-Alanine [extracellular] + H+ [extracellular] ⇌ L-Alanine [cytosol] + H+ [cytosol]
   Genes: GENE

424. (2-Aminoethyl)phosphonate:pyruvate aminotransferase (rxn02900), EC 2.6.1.37
   Ciliatine + Pyruvate → Phosphonoacetaldehyde + L-Alanine  (cytosol)
   Genes: GENE

425. Pyruvate transport via proton symport (rxn05469)
   H+ [extracellular] + Pyruvate [extracellular] ⇌ H+ [cytosol] + Pyruvate [cytosol]
   Genes: GENE

426. D-glucosamine transport via PEP:Pyr PTS (rxn05569)
   GLUM [extracellular] + Phosphoenolpyruvate [cytosol] ⇌ Pyruvate [cytosol] + D-Glucosamine phosphate [cytosol]
   Genes: GENE

427. sucrose transport via PEP:Pyr PTS (rxn05655)
   Phosphoenolpyruvate [cytosol] + Sucrose [extracellular] ⇌ Pyruvate [cytosol] + 6-Phosphosucrose [cytosol]
   Genes: GENE

428. Lumped reaction for synthesis of pime (rxn10008)
   Pyruvate + Oxaloacetate + H+ + 2 H2O → 3 O2 + Pimelate  (cytosol)
   Genes: GENE

429. Fructose transport via PEP:Pyr PTS (f6p generating) (rxn10175)
   Phosphoenolpyruvate [cytosol] + arabino-Hexulose [extracellular] ⇌ D-fructose-6-phosphate [cytosol] + Pyruvate [cytosol]
   Genes: GENE

430. N-acetyl-D-mannosamine transport via PTS (rxn10183)
   Phosphoenolpyruvate [cytosol] + N-Acetyl-D-mannosamine [extracellular] ⇌ N-Acetylmannosamine 6-phosphate [cytosol] + Pyruvate [cytosol]
   Genes: GENE

431. pyruvate synthase (rxn10588)
   CoA + Pyruvate + 2 ferredoxin (oxidized) 2[4Fe-4S] → Acetyl-CoA + CO2 + 2 ferredoxin (reduced) 2[4Fe-4S] + H+  (cytosol)
   Genes: GENE

432. 3-keto-5-aminohexanoate cleavage enzyme (new_rxn00007)
   (S)-5-Amino-3-oxohexanoate + Acetyl-CoA → Acetoacetate + L-3-Aminobutyryl-CoA  (cytosol)
   Genes: GENE

433. Acetyl-CoA:carbon-dioxide ligase (ADP-forming) (rxn00533), EC 6.4.1.2
   H2CO3 + ATP + Acetyl-CoA ⇌ ADP + Phosphate + Malonyl-CoA + H+  (cytosol)
   Genes: GENE

434. Malonyl-CoA methyltransferase (new_rxn00011)
   Malonyl-CoA + S-Adenosyl-L-methionine → H+ + S-Adenosyl-homocysteine + malonyl-CoA methyl ester  (cytosol)
   Genes: GENE

435. 3-Oxo-glutaryl-[ACP] methyl ester synthase (new_rxn00012)
   malonyl-CoA methyl ester + 2 H+ + Malonyl-acyl-carrierprotein- → CoA + CO2 + 3-Oxo-glutaryl-[acyl-carrier protein] methyl ester  (cytosol)
   Genes: GENE

436. Malonyl-CoA carboxy-lyase (rxn00174), EC 4.1.1.9
   Malonyl-CoA + H+ → CO2 + Acetyl-CoA  (cytosol)
   Genes: GENE

437. Acetyl-CoA:D-glucosamine N-acetyltransferase (rxn00895), EC 2.3.1.3
   GLUM + Acetyl-CoA → CoA + N-Acetyl-D-glucosamine + H+  (cytosol)
   Genes: GENE

438. acetyl-CoA: 4-hydroxybutanoate CoA transferase (rxn03641), EC 2.8.3.-
   Acetyl-CoA + 4-Hydroxybutanoate ⇌ Acetate + 4-Hydroxybutyryl-CoA  (cytosol)
   Genes: GENE

439. acetate transport in/out via proton symport (rxn05488), EC 2.A.1.13.-
   H+ [extracellular] + Acetate [extracellular] ⇌ H+ [cytosol] + Acetate [cytosol]
   Genes: GENE

440. 4-hydroxybutyryl-CoA dehydratase (rxn03642), EC 4.2.1.120
   4-Hydroxybutyryl-CoA ⇌ 3-Butenoyl-CoA + H2O  (cytosol)
   Genes: GENE

441. Vinylacetyl-CoA delta3-delta2-isomerase (rxn02171), EC 5.3.3.3
   3-Butenoyl-CoA ⇌ Crotonyl-CoA  (cytosol)
   Genes: GENE

442. Butanoyl-CoA:oxygen 2-oxidoreductase (rxn00872), EC 1.3.3.6
   FAD + Butyryl-CoA ⇌ FADH2 + Crotonyl-CoA  (cytosol)
   Genes: GENE

443. Acetyl-CoA:hexanoate-CoA transferase (rxn08733), EC 2.8.3.8
   Hexanoate + Acetyl-CoA → Acetate + Hexanoyl-CoA  (cytosol)
   Genes: GENE

444. Acetaldehyde dehydrogenase (rxn10139)
   2 NADH + Acetyl-CoA + 2 H+ → CoA + Ethanol + 2 NAD  (cytosol)
   Genes: GENE

445. D-Fructose 6-phosphate transport via proton symport (rxn12537)
   H+ [extracellular] + D-fructose-6-phosphate [extracellular] ⇌ D-fructose-6-phosphate [cytosol] + H+ [cytosol]
   Genes: GENE

446. D-glucosamine 6-phosphate reversible uniport (rxn05568)
   D-Glucosamine phosphate [extracellular] ⇌ D-Glucosamine phosphate [cytosol]
   Genes: GENE

447. D-Glucosamine 6-phosphate transport via proton symport (rxn12617)
   H+ [extracellular] + D-Glucosamine phosphate [extracellular] ⇌ H+ [cytosol] + D-Glucosamine phosphate [cytosol]
   Genes: GENE

448. alpha-ketoglutarate/malate transporter (rxn09699)
   2-Hydroxybutanedioic acid [extracellular] + 2-Oxoglutarate [cytosol] ⇌ 2-Oxoglutarate [extracellular] + 2-Hydroxybutanedioic acid [cytosol]
   Genes: GENE

449. EX 2-Oxoglutarate e (EX_cpd00024_e)
   2-Oxoglutarate (cpd00024_e) ⇌ 2-Oxoglutarate (cpd00024_b)  (extracellular)
   Genes: EXCHANGE_FLUX

450. rxn00286, EC 2.8.3.-, 2.8.3.22
   Succinyl-CoA + 2-Hydroxybutanedioic acid → Succinate + Malyl-CoA  (cytosol)
   Genes: GENE

451. (S)-Malate:CoA ligase (ADP-forming) (rxn00934), EC 6.2.1.9
   ATP + 2-Hydroxybutanedioic acid + CoA → ADP + Malyl-CoA + Phosphate  (cytosol)
   Genes: GENE

452. L-malate transport in via proton symport (rxn05605), EC 2.A.56.-.-
   H+ [extracellular] + 2-Hydroxybutanedioic acid [extracellular] ⇌ 2-Hydroxybutanedioic acid [cytosol] + H+ [cytosol]
   Genes: GENE

453. D-Lysine:2-oxoglutarate aminotransferase (rxn11943), EC 2.6.1.21
   2-Oxoglutarate + D-Lysine → 2-Oxo-6-aminocaproate + DL-Glutaminic acid  (cytosol)
   Genes: GENE

454. 6-Amino-2-oxohexanoate cyclation (rxn02916)
   2-Oxo-6-aminocaproate → delta1-Piperideine-2-carboxylate + H2O + H+  (cytosol)
   Genes: none (spontaneous)

455. diacetyl reductase / (S)-acetoin reductase [(S,S)-2,3-butanediol forming] (new_rxn00006)
   NAD + 3 H+ + DTYL → (S)-Acetoin + NADH  (cytosol)
   Genes: GENE

456. Formylmethanofuran5,6,7,8-tetrahydromethanopterin (new_rxn00010)
   5-Formyl-H4MPT + H2O → H4MPT + Formate + H+  (cytosol)
   Genes: GENE

457. ATP phosphohydrolase (protein-secreting) (rxn00062), EC 3.6.1.3
   ATP + H2O → ADP + Phosphate + H+  (cytosol)
   Genes: none (spontaneous)

458. NAD+ glycohydrolase (rxn00075), EC 3.2.2.5
   H2O + NAD → ADPribose + H+ + Nicotinamide  (cytosol)
   Genes: GENE

459. rxn11334
   H+ [extracellular] + Nicotinamide [extracellular] ⇌ H+ [cytosol] + Nicotinamide [cytosol]
   Genes: GENE

460. ADP:ATP adenylyltransferase (rxn00096), EC 2.7.7.53
   ADP + ATP → Phosphate + H+ + AppppA  (cytosol)
   Genes: GENE

461. Adenosine 3',5'-phosphate 5'-nucleotidohydrolase (rxn00140), EC 3.1.4.17
   cAMP + H2O → AMP  (cytosol)
   Genes: GENE

462. (3S)-Citramalyl-CoA pyruvate-lyase (rxn00177), EC 4.1.3.22
   L-Citramalyl-CoA → Acetyl-CoA + Pyruvate  (cytosol)
   Genes: GENE

463. UDPglucose pyrophosphohydrolase (rxn00212), EC 3.6.1.8
   UDP-glucose + H2O → Glucose-1-phosphate + UMP  (cytosol)
   Genes: GENE

464. D-Glucose 1-phosphate transport via proton symport (rxn12582)
   H+ [extracellular] + Glucose-1-phosphate [extracellular] ⇌ Glucose-1-phosphate [cytosol] + H+ [cytosol]
   Genes: GENE

465. ATP:nucleoside-phosphate phosphotransferase (rxn00119), EC 2.7.4.4
   UMP + ATP ⇌ ADP + UDP  (cytosol)
   Genes: GENE

466. UMP transport in via proton symport (rxn05665)
   UMP [extracellular] + H+ [extracellular] ⇌ UMP [cytosol] + H+ [cytosol]
   Genes: GENE

467. L-Phenylalanine:oxygen 2-oxidoreductase (decarboxylating) (rxn00489), EC 1.13.12.9
   O2 + L-Phenylalanine → CO2 + H2O + 2-Phenylacetamide  (cytosol)
   Genes: GENE

468. L-Phenylalanine ammonia-lyase (rxn00495), EC 4.3.1.5
   L-Phenylalanine → (E)-Cinnamate + NH3  (cytosol)
   Genes: GENE

469. Ferrocytochrome-c:oxygen oxidoreductase (rxn00567), EC 1.7.2.1
   NO + H2O + Cytochrome c3+ ⇌ Nitrite + 2 H+ + Cytochrome c2+  (cytosol)
   Genes: GENE

470. nitrite transport in via proton symport (rxn05625)
   Nitrite [extracellular] + H+ [extracellular] ⇌ Nitrite [cytosol] + H+ [cytosol]
   Genes: GENE

471. nark (rxn10823)
   Nitrite [cytosol] ⇌ Nitrite [extracellular]
   Genes: GENE

472. EX Nitrite e (EX_cpd00075_e)
   Nitrite (cpd00075_e) ⇌ Nitrite (cpd00075_b)  (extracellular)
   Genes: EXCHANGE_FLUX

473. Sucrose glucosylmutase (rxn00582), EC 5.4.99.11
   Sucrose ⇌ Palatinose  (cytosol)
   Genes: GENE

474. Palatinose transport in via proton symport (rxn05629)
   H+ [extracellular] + Palatinose [extracellular] ⇌ H+ [cytosol] + Palatinose [cytosol]
   Genes: GENE

475. Phenylpyruvate carboxy-lyase (rxn01003), EC 4.1.1.43
   H+ + Phenylpyruvate → alpha-Tolualdehyde + CO2  (cytosol)
   Genes: GENE

476. aldehyde dehydrogenase (2-phenylethanol, NADP) (rxn13226), EC 1.1.1.-
   NADPH + H+ + alpha-Tolualdehyde → 2-phenylethanol + NADP  (cytosol)
   Genes: GENE

477. Phenylethylalcohol:NAD+ oxidoreductase (rxn01902), EC 1.1.1.90
   2-phenylethanol + NAD → NADH + H+ + alpha-Tolualdehyde  (cytosol)
   Genes: GENE

478. N,N-Dimethylglycine:oxygen oxidoreductase (demethylating) (rxn01141), EC 1.5.3.10
   O2 + Dimethylglycine + H2O → Formaldehyde + Sarcosine + H2O2  (cytosol)
   Genes: GENE

479. D-arabino-3-Hexulose 6-phosphate formaldehyde-lyase (rxn03643), EC 4.1.2.-
   Formaldehyde + D-Ribulose5-phosphate → D-arabino-6-Phospho-hex-3-ulose  (cytosol)
   Genes: GENE

480. rxn03644, EC 5.-.-.-
   D-arabino-6-Phospho-hex-3-ulose → D-fructose-6-phosphate  (cytosol)
   Genes: GENE

481. APS:ATP adenylyltransferase (rxn01184), EC 2.7.7.53
   ATP + APS → AppppA + Sulfate + H+  (cytosol)
   Genes: GENE

482. EFFLUX_cpd00048_c
   Sulfate (cpd00048_c) → Sulfate (cpd00048_b)  (cytosol)
   Genes: EXCHANGE_FLUX

483. 4-Hydroxybutanoate:NAD+ oxidoreductase (rxn01201), EC 1.1.1.61
   NAD + 4-Hydroxybutanoate ⇌ NADH + H+ + 4-Oxobutanoate  (cytosol)
   Genes: GENE

484. 2-Oxo-4-methyl-3-carboxypentanoate decarboxylation (rxn01208), EC 1.1.1.85
   H+ + 2-isopropyl-3-oxosuccinate → 4MOP + CO2  (cytosol)
   Genes: none (spontaneous)

485. 4-Methyl-2-oxopentanoate:NAD+ oxidoreductase (rxn01207), EC 1.2.1.25
   CoA + 4MOP + NAD ⇌ NADH + CO2 + Isovaleryl-CoA  (cytosol)
   Genes: GENE

486. 5-Formyltetrahydrofolate:10-Formyltetrahydrofolate isomerase (rxn01209)
   10-Formyltetrahydrofolate + ADP + Phosphate + H+ → ATP + 5-Formyltetrahydrofolate + H2O  (cytosol)
   Genes: GENE

487. dCMP aminohydrolase (rxn01217), EC 3.5.4.12
   dCMP + H2O + H+ → NH3 + dUMP  (cytosol)
   Genes: GENE

488. 2-Dehydro-3-deoxy-D-pentanoate glycoaldehyde-lyase (rxn01306), EC 4.1.2.28
   2-Dehydro-3-deoxy-D-xylonate → Glycolaldehyde + Pyruvate  (cytosol)
   Genes: GENE

489. L-Xylulose 1-phosphate lactaldehyde-lyase (rxn01308), EC 4.1.2.19
   L-Xylulose 1-phosphate → Glycolaldehyde + Glycerone-phosphate  (cytosol)
   Genes: GENE